One subsystem of Path2Models BMID000000140899, a genome-scale metabolic model of Streptococcus suis (strain SC84): 27 reactions and 22 genes.
The model assigns no subsystems; reactions are grouped by the KEGG pathway of their KEGG reaction, so a group may be only a fragment of its pathway. Arrows are two-way because the pipeline did not curate directions.

reaction | equation | compartment | EC | gene rule | PMID
5,10-Methylenetetrahydrofolate:dUMP C-methyltransferase | (6R)-5,10-methylenetetrahydrofolate + dUMP <=> dTMP + dihydrofolate(2-) | intracellular | 2.1.1.45 | SSUSC84_0741 or MetaCyc_GJFC_809_MONOMER | -
5,6,7,8-tetrahydrofolate:NAD+ oxidoreductase | H(+) + NADH(2-) + dihydrofolate(2-) <=> (6S)-5,6,7,8-tetrahydrofolate + NAD(+) | intracellular | 1.5.1.3 | SSUSC84_0742 | -
dihydrofolate:NAD+ oxidoreductase | H(+) + NADH(2-) + folate <=> dihydrofolate(2-) + NAD(+) | intracellular | 1.5.1.3 | SSUSC84_0742 | -
5,6,7,8-tetrahydrofolate:NADP+ oxidoreductase | H(+) + dihydrofolate(2-) + NADPH <=> NADP(+) + (6S)-5,6,7,8-tetrahydrofolate | intracellular | 1.5.1.3 | SSUSC84_0742 or MetaCyc_GJFC_810_MONOMER | -
dihydrofolate:NADP+ oxidoreductase | H(+) + NADPH + folate <=> dihydrofolate(2-) + NADP(+) | intracellular | 1.5.1.3 | SSUSC84_0742 | -
5-methyltetrahydrofolate:NADP+ oxidoreductase | H(+) + (6R)-5,10-methylenetetrahydrofolate + NADPH <=> 5-methyltetrahydrofolate(2-) + NADP(+) | intracellular | 1.5.1.20, 1.7.99.5 | SSUSC84_1606 | -
5-methyltetrahydrofolate:NAD+ oxidoreductase | H(+) + NADH(2-) + (6R)-5,10-methylenetetrahydrofolate <=> 5-methyltetrahydrofolate(2-) + NAD(+) | intracellular | 1.5.1.20 | SSUSC84_1606 or MetaCyc_GJFC_1679_MONOMER | -
5-Methyltetrahydrofolate:L-homocysteine S-methyltransferase | L-methionine zwitterion + (6S)-5,6,7,8-tetrahydrofolate <=> homocysteine zwitterion + 5-methyltetrahydrofolate(2-) | intracellular | 2.1.1.13, 2.1.1.14 | SSUSC84_1605 or SSUSC84_1835 | -
5-methyltetrahydrofolate:ferredoxin oxidoreductase | 2 H(+) + 2 reduced ferredoxin + (6R)-5,10-methylenetetrahydrofolate <=> 2 oxidized ferredoxin + 5-methyltetrahydrofolate(2-) | intracellular | 1.5.7.1 | SSUSC84_1606 | -
Trimethylsulfonium:tetrahydrofolate N-methyltransferase | H(+) + 5-methyltetrahydrofolate(2-) + dimethyl sulfide <=> trimethylsulfonium + (6S)-5,6,7,8-tetrahydrofolate | intracellular | 2.1.1.19 | - | -
10-Formyltetrahydrofolate:5'-phosphoribosylglycinamide formyltransferase | H(+) + N(2)-formyl-N(1)-(5-phospho-D-ribosyl)glycinamide(2-) + (6S)-5,6,7,8-tetrahydrofolate <=> 10-formyltetrahydrofolate(2-) + N(1)-(5-phospho-D-ribosyl)glycinamide(1-) | intracellular | 2.1.2.2 | SSUSC84_0029 or SSUSC84_0030 or SSUSC84_0615 or MetaCyc_GJFC_49_MONOMER | -
10-Formyltetrahydrofolate:5'-phosphoribosyl-5-amino-4-imidazolecarboxamide formyltransferase | 10-formyltetrahydrofolate(2-) + 5-amino-1-(5-phospho-D-ribosyl)imidazole-4-carboxamide(2-) <=> 5-formamido-1-(5-phospho-D-ribosyl)imidazole-4-carboxamide(2-) + (6S)-5,6,7,8-tetrahydrofolate | intracellular | 2.1.2.3 | SSUSC84_0030 or SSUSC84_0029 or SSUSC84_0615 or MetaCyc_GJFC_50_MONOMER | -
5,10-Methylenetetrahydrofolate:glycine hydroxymethyltransferase | (6R)-5,10-methylenetetrahydrofolate + H2O + glycine <=> L-serine + (6S)-5,6,7,8-tetrahydrofolate | intracellular | 2.1.2.1 | SSUSC84_0757 or MetaCyc_GJFC_752_MONOMER or MetaCyc_GJFC_825_MONOMER | -
R04326 | H2O + N(1)-(5-phospho-D-ribosyl)glycinamide(1-) + (6R)-5,10-methenyltetrahydrofolate <=> 2 H(+) + N(2)-formyl-N(1)-(5-phospho-D-ribosyl)glycinamide(2-) + (6S)-5,6,7,8-tetrahydrofolate | intracellular | 2.1.2.2 | SSUSC84_0029 | -
10-Formyltetrahydrofolate:L-methionyl-tRNA N-formyltransferase | (6S)-5,6,7,8-tetrahydrofolate + N-formylmethionyl-tRNA(fMet) <=> 10-formyltetrahydrofolate(2-) + Met-tRNA(Met) | intracellular | 2.1.2.9 | SSUSC84_0367 | -
5,10-Methenyltetrahydrofolate 5-hydrolase (decyclizing) | H2O + (6R)-5,10-methenyltetrahydrofolate <=> H(+) + 10-formyltetrahydrofolate(2-) | intracellular | 3.5.4.9, 6.3.4.3 | SSUSC84_0432 or MetaCyc_GJFC_492_MONOMER | -
Formate:tetrahydrofolate ligase (ADP-forming) | ATP + formate + (6S)-5,6,7,8-tetrahydrofolate <=> 10-formyltetrahydrofolate(2-) + ADP + phosphate | intracellular | 3.5.4.9, 6.3.4.3 | SSUSC84_0615 or SSUSC84_0029 or SSUSC84_0030 or MetaCyc_GJFC_677_MONOMER | -
10-Formyltetrahydrofolate amidohydrolase | H2O + 10-formyltetrahydrofolate(2-) <=> H(+) + formate + (6S)-5,6,7,8-tetrahydrofolate | intracellular | 3.5.1.10 | - | -
5,6,7,8-tetrahydrofolate:NAD+ oxidoreductase | 2 H(+) + 2 NADH(2-) + folate <=> (6S)-5,6,7,8-tetrahydrofolate + 2 NAD(+) | intracellular | 1.5.1.3 | SSUSC84_0742 | -
5,10-methylenetetrahydrofolate:NAD+ oxidoreductase | (6R)-5,10-methylenetetrahydrofolate + NAD(+) <=> NADH(2-) + (6R)-5,10-methenyltetrahydrofolate | intracellular | 1.5.1.15, 1.5.1.5 | SSUSC84_0432 or MetaCyc_GJFC_492_MONOMER | -
5,10-methylenetetrahydrofolate:NADP+ oxidoreductase | (6R)-5,10-methylenetetrahydrofolate + NADP(+) <=> (6R)-5,10-methenyltetrahydrofolate + NADPH | intracellular | 1.5.1.5 | SSUSC84_0432 or MetaCyc_GJFC_492_MONOMER | -
5-Formyltetrahydrofolate cyclo-ligase (ADP-forming) | H(+) + ATP + 5-Formyltetrahydrofolate <=> H(+) + (6R)-5,10-methenyltetrahydrofolate + ADP + phosphate | intracellular | 6.3.3.2 | SSUSC84_1852 | -
5-Formiminotetrahydrofolate ammonia-lyase (cyclizing) | 2 H(+) + 5-formimidoyltetrahydrofolate(2-) <=> NH4(+) + (6R)-5,10-methenyltetrahydrofolate | intracellular | 4.3.1.4 | - | -
S-aminomethyldihydrolipoylprotein:(6S)-tetrahydrofolate aminomethyltransferase (ammonia-forming) | NH4(+) + dihydrolipoylprotein + (6R)-5,10-methylenetetrahydrofolate <=> (6S)-5,6,7,8-tetrahydrofolate + S(8)-aminomethyldihydrolipoylprotein | intracellular | 2.1.2.10 | SSUSC84_0757 | -
5,6,7,8-tetrahydrofolate:NADP+ oxidoreductase | 2 H(+) + 2 NADPH + folate <=> 2 NADP(+) + (6S)-5,6,7,8-tetrahydrofolate | intracellular | 1.5.1.3 | SSUSC84_0742 | -
5,10-Methylenetetrahydrofolate:D-alanine 2-hydroxymethyltransferase | D-alanine zwitterion + (6R)-5,10-methylenetetrahydrofolate + H2O <=> 2-methylserine zwitterion + (6S)-5,6,7,8-tetrahydrofolate | intracellular | 2.1.2.7 | SSUSC84_0757 | -
5-Formiminotetrahydrofolate:glycine N-formiminotransferase | glycine + 5-formimidoyltetrahydrofolate(2-) <=> N-formimidoylglycine zwitterion + (6S)-5,6,7,8-tetrahydrofolate | intracellular | 2.1.2.4 | MetaCyc_GJFC_1926_MONOMER | -

Subsystem: One carbon pool by folate